Cardiolipin Biosynthesis CL(16:0/18:2(9Z,11Z)/i-22:0/a-25:0) (SMP0206487)

Organism: Homo sapiens
Category: Metabolite Pathway / Metabolic

Summary
Cardiolipin (CL) is an important component of the inner mitochondrial membrane where it constitutes about 20% of the total lipid composition. It is essential for the optimal function of numerous enzymes that are involved in mitochondrial energy metabolism (Wikipedia). Cardiolipin biosynthesis occurs mainly in the mitochondria, but there also exists an alternative synthesis route for CDP-diacylglycerol that takes place in the endoplasmic reticulum. This second route may supplement this pathway. All membrane-localized enzymes are coloured dark green in the image. First, dihydroxyacetone phosphate (or glycerone phosphate) from glycolysis is used by the cytosolic enzyme glycerol-3-phosphate dehydrogenase [NAD(+)] to synthesize sn-glycerol 3-phosphate. Second, the mitochondrial outer membrane enzyme glycerol-3-phosphate acyltransferase esterifies an acyl-group to the sn-1 position of sn-glycerol 3-phosphate to form 1-acyl-sn-glycerol 3-phosphate (lysophosphatidic acid or LPA). Third, the enzyme 1-acyl-sn-glycerol-3-phosphate acyltransferase converts LPA into phosphatidic acid (PA or 1,2-diacyl-sn-glycerol 3-phosphate) by esterifying an acyl-group to the sn-2 position of the glycerol backbone. PA is then transferred to the inner mitochondrial membrane to continue cardiolipin synthesis. Fourth, magnesium-dependent phosphatidate cytidylyltransferase catalyzes the conversion of PA into CDP-diacylglycerol. Fifth, CDP-diacylglycerol--glycerol-3-phosphate 3-phosphatidyltransferase synthesizes phosphatidylglycerophosphate (PGP). Sixth, phosphatidylglycerophosphatase and protein-tyrosine phosphatase dephosphorylates PGP to form phosphatidylglycerol (PG). Last, cardiolipin synthase catalyzes the synthesis of cardiolipin by transferring a phosphatidyl group from a second CDP-diacylglycerol to PG. It requires a divalent metal cation cofactor.

Proteins
Glycerol-3-phosphate dehydrogenase [NAD(+)], cytoplasmic (GPD1, P21695); 1-Acyl-sn-glycerol-3-phosphate acyltransferase epsilon (AGPAT5, Q9NUQ2); Phosphatidate cytidylyltransferase 2 (CDS2, O95674); CDP-diacylglycerol--glycerol-3-phosphate 3-phosphatidyltransferase, mitochondrial (PGS1, Q32NB8); Phosphatidylglycerophosphatase and protein-tyrosine phosphatase 1 (PTPMT1, Q8WUK0); Cardiolipin synthase (CRLS1, Q9UJA2); Glycerol-3-phosphate acyltransferase

Genes in the diagram
GPAM

Metabolites
(9Z,11Z)-Octadecadienoyl-CoA; CDP-DG(i-22:0/a-25:0); Coenzyme A; Cytidine monophosphate; Cytidine triphosphate; Dihydroxyacetone phosphate; Glycerol 3-phosphate; Hydrogen Ion; LysoPA(16:0/0:0); NAD; NADH; PG(16:0/16:0); Phosphate; Pyrophosphate; Water

Reactions among these elements
1. Dihydroxyacetone phosphate + NADH => Glycerol 3-phosphate + NAD; catalyst: Glycerol-3-phosphate dehydrogenase [NAD(+)], cytoplasmic (GPD1)

References
PMID 16678169, PMID 21173190, PMID 22409430, PMID 18238778, PMID 24549054, PMID 7772607, PMID 14702039, PMID 17974005